Cardiolipin Biosynthesis CL(10:0/10:0/i-14:0/i-18:0) (SMP0175745, PW177437)

Organism: Homo sapiens
Category: Metabolic

Summary
Cardiolipin (CL) is an important component of the inner mitochondrial membrane where it constitutes about 20% of the total lipid composition. It is essential for the optimal function of numerous enzymes that are involved in mitochondrial energy metabolism (Wikipedia). Cardiolipin biosynthesis occurs mainly in the mitochondria, but there also exists an alternative synthesis route for CDP-diacylglycerol that takes place in the endoplasmic reticulum. This second route may supplement this pathway. All membrane-localized enzymes are coloured dark green in the image. First, dihydroxyacetone phosphate (or glycerone phosphate) from glycolysis is used by the cytosolic enzyme glycerol-3-phosphate dehydrogenase [NAD(+)] to synthesize sn-glycerol 3-phosphate. Second, the mitochondrial outer membrane enzyme glycerol-3-phosphate acyltransferase esterifies an acyl-group to the sn-1 position of sn-glycerol 3-phosphate to form 1-acyl-sn-glycerol 3-phosphate (lysophosphatidic acid or LPA). Third, the enzyme 1-acyl-sn-glycerol-3-phosphate acyltransferase converts LPA into phosphatidic acid (PA or 1,2-diacyl-sn-glycerol 3-phosphate) by esterifying an acyl-group to the sn-2 position of the glycerol backbone. PA is then transferred to the inner mitochondrial membrane to continue cardiolipin synthesis. Fourth, magnesium-dependent phosphatidate cytidylyltransferase catalyzes the conversion of PA into CDP-diacylglycerol. Fifth, CDP-diacylglycerol--glycerol-3-phosphate 3-phosphatidyltransferase synthesizes phosphatidylglycerophosphate (PGP). Sixth, phosphatidylglycerophosphatase and protein-tyrosine phosphatase dephosphorylates PGP to form phosphatidylglycerol (PG). Last, cardiolipin synthase catalyzes the synthesis of cardiolipin by transferring a phosphatidyl group from a second CDP-diacylglycerol to PG. It requires a divalent metal cation cofactor.

Reactions among these elements
1. Dihydroxyacetone phosphate + NADH => Glycerol 3-phosphate + NAD; catalyst: Glycerol-3-phosphate dehydrogenase [NAD(+)], cytoplasmic (GPD1)
2. Decanoyl-CoA + Glycerol 3-phosphate => Coenzyme A + LysoPA(10:0/0:0); catalyst: Glycerol-3-phosphate acyltransferase (GPAM), glycerol-3-phosphate acyltransferase
3. LysoPA(10:0/0:0) + Decanoyl-CoA => Coenzyme A + PA(10:0/10:0); catalyst: 1-Acyl-sn-glycerol-3-phosphate acyltransferase epsilon

Proteins
Glycerol-3-phosphate dehydrogenase [NAD(+)], cytoplasmic (GPD1, P21695); 1-Acyl-sn-glycerol-3-phosphate acyltransferase epsilon (AGPAT5, Q9NUQ2); Phosphatidate cytidylyltransferase 2 (CDS2, O95674); CDP-diacylglycerol--glycerol-3-phosphate 3-phosphatidyltransferase, mitochondrial (PGS1, Q32NB8); Phosphatidylglycerophosphatase and protein-tyrosine phosphatase 1 (PTPMT1, Q8WUK0); Cardiolipin synthase (CRLS1, Q9UJA2); Glycerol-3-phosphate acyltransferase

Genes in the diagram
GPAM

Metabolites
CDP-DG(10:0/10:0); CDP-DG(i-14:0/i-18:0); Coenzyme A; Cytidine monophosphate; Cytidine triphosphate; Decanoyl-CoA; Dihydroxyacetone phosphate; Glycerol 3-phosphate; Hydrogen Ion; LysoPA(10:0/0:0); NAD; NADH; PA(10:0/10:0); PG(16:0/16:0); PGP(10:0/10:0); Phosphate; Pyrophosphate; Water

References
PMID 16678169, PMID 21173190, PMID 22409430, PMID 18238778, PMID 16460752, PMID 24549054, PMID 7772607, PMID 14702039, PMID 17974005